Pathway: Metabolic pathways - Sitophilus oryzae (rice weevil) (part 8 of 9)
KEGG pathway soy01100
Organism: Sitophilus oryzae (rice weevil) (Eukaryotes > Animals > Insects > Coleoptera)
The steps and any description are KEGG's general ones. This genome's genes are matched to them by orthology.

Further reactions:
* 3'-Phosphoadenylyl sulfate <=> Adenylyl sulfate. 3'-Phosphoadenylyl sulfate + H2O <=> Adenylyl sulfate + Orthophosphate (R00508, EC 3.1.3.7). Catalysed by 3'(2'), 5'-bisphosphate nucleotidase: 115884903; Golgi-resident PAP phosphatase: 115885680.
* D-Galactose <=> Galactitol. D-Galactose + NADH + H+ <=> Galactitol + NAD+ (R01093, EC 1.1.1.21). Catalysed by aldehyde reductase: 115881877, 115886824, 115886829, 115886837, 115886860, 115886882.
* D-Galactose <=> Galactitol. D-Galactose + NADPH + H+ <=> Galactitol + NADP+ (R01095, EC 1.1.1.21). Catalysed by aldehyde reductase: 115881877, 115886824, 115886829, 115886837, 115886860, 115886882.
* Raffinose <=> Melibiose. Raffinose + H2O <=> Melibiose + D-Fructose (R02410, EC 3.2.1.26). Catalysed by beta-fructofuranosidase: 115880207, 115880373.
* Stachyose <=> D-Gal alpha 1->6D-Gal alpha 1->6D-Glucose. Stachyose + H2O <=> D-Gal alpha 1->6D-Gal alpha 1->6D-Glucose + D-Fructose (R03635, EC 3.2.1.26). Catalysed by beta-fructofuranosidase: 115880207, 115880373.
* 1-Alkyl-2-acylglycerol <=> 1-Alkyl-2-acylglycerophosphoethanolamine. CDP-ethanolamine + 1-Alkyl-2-acylglycerol <=> CMP + 1-Alkyl-2-acylglycerophosphoethanolamine (R06364, EC 2.7.8.1). Catalysed by ethanolaminephosphotransferase: bbc, 115877923.
* sn-Glycerol 3-phosphate <=> Glycerone phosphate. sn-Glycerol 3-phosphate + NAD+ <=> Glycerone phosphate + NADH + H+ (R00842, EC 1.1.1.8). Catalysed by glycerol-3-phosphate dehydrogenase (NAD+): Gpdh1 (115881347).
* sn-Glycerol 3-phosphate <=> Glycerol. ATP + Glycerol <=> ADP + sn-Glycerol 3-phosphate (R00847, EC 2.7.1.30). Catalysed by glycerol kinase: Gk1 (115885204), 115887697, mri (115890089), Gk2 (115891430).
* sn-Glycerol 3-phosphate <=> Glycerone phosphate. sn-Glycerol 3-phosphate + FAD <=> Glycerone phosphate + FADH2 (R00848, EC 1.1.5.3). Catalysed by glycerol-3-phosphate dehydrogenase: Gpo1 (115878147).
* Acylglycerone phosphate <=> O-Alkylglycerone phosphate. Acylglycerone phosphate + Long-chain alcohol <=> O-Alkylglycerone phosphate + Long-chain acid anion (R04311, EC 2.5.1.26). Catalysed by alkyldihydroxyacetonephosphate synthase: 115884732, 115884733.
* 2-Acetyl-1-alkyl-sn-glycero-3-phosphocholine <=> 1-Organyl-2-lyso-sn-glycero-3-phosphocholine. Acetyl-CoA + 1-Organyl-2-lyso-sn-glycero-3-phosphocholine <=> CoA + 2-Acetyl-1-alkyl-sn-glycero-3-phosphocholine (R03437, EC 2.3.1.67). Catalysed by lysophosphatidylcholine acyltransferase / lyso-PAF acetyltransferase: 115877824.
* 1-Organyl-2-lyso-sn-glycero-3-phosphocholine <=> 1-Radyl-2-acyl-sn-glycero-3-phosphocholine. Acyl-CoA + 1-Organyl-2-lyso-sn-glycero-3-phosphocholine <=> CoA + 1-Radyl-2-acyl-sn-glycero-3-phosphocholine (R03438, EC 2.3.1.23). Catalysed by lysophosphatidylcholine acyltransferase / lyso-PAF acetyltransferase: 115877824.
* 1-Organyl-2-lyso-sn-glycero-3-phosphocholine <=> 1-Radyl-2-acyl-sn-glycero-3-phosphocholine. 1-Radyl-2-acyl-sn-glycero-3-phosphocholine + H2O <=> 1-Organyl-2-lyso-sn-glycero-3-phosphocholine + Carboxylate (R07387, EC 3.1.1.4). Catalysed by secretory phospholipase A2: 115875606, 115882030, 115883125, 115885038, 115886214; calcium-independent phospholipase A2: iPLA2-VIA.
* 2-Acetyl-1-alkyl-sn-glycero-3-phosphocholine <=> 1-Organyl-2-lyso-sn-glycero-3-phosphocholine. 2-Acetyl-1-alkyl-sn-glycero-3-phosphocholine + H2O <=> 1-Organyl-2-lyso-sn-glycero-3-phosphocholine + Acetate (R04452, EC 3.1.1.47). Catalysed by platelet-activating factor acetylhydrolase: 115875146, 115880990; platelet-activating factor acetylhydrolase IB subunit alpha: Lis-1 (115874334); platelet-activating factor acetylhydrolase IB subunit beta/gamma: 115886301, 115888669.
* 1,2-Diacyl-sn-glycerol <=> Phosphatidate. ATP + 1,2-Diacyl-sn-glycerol <=> ADP + Phosphatidate (R02240, EC 2.7.1.107). Catalysed by diacylglycerol kinase (ATP): rdgA (115883928), 115883989, Dgkepsilon (115884251), Dgk (115884843), 115886862.
* N-Acetyl-D-glucosamine 6-phosphate <=> D-Glucosamine 6-phosphate. N-Acetyl-D-glucosamine 6-phosphate + H2O <=> D-Glucosamine 6-phosphate + Acetate (R02059, EC 3.5.1.25). Catalysed by N-acetylglucosamine-6-phosphate deacetylase: 115874514.
* cis-4-Hydroxy-D-proline <=> 1-Pyrroline-4-hydroxy-2-carboxylate. cis-4-Hydroxy-D-proline + Oxygen <=> 1-Pyrroline-4-hydroxy-2-carboxylate + Hydrogen peroxide (R04221, EC 1.4.3.3). Catalysed by D-amino-acid oxidase: Daao2.
* 3-(Methylthio)propanoate <=> 1,2-Dihydroxy-5-(methylthio)pent-1-en-3-one. 1,2-Dihydroxy-5-(methylthio)pent-1-en-3-one + Oxygen <=> 3-(Methylthio)propanoate + Formate + CO (R07363, EC 1.13.11.53). Catalysed by 1,2-dihydroxy-3-keto-5-methylthiopentene dioxygenase: 115877011, Adi1.
* Phytic acid <=> 1-Diphosinositol pentakisphosphate. ATP + Phytic acid <=> ADP + 1-Diphosinositol pentakisphosphate (R05799, EC 2.7.4.24). Catalysed by inositol-hexakisphosphate/diphosphoinositol-pentakisphosphate 1-kinase: l(1)G0196 (115888021).
* 1-Diphosinositol pentakisphosphate <=> 1D-myo-Inositol 1,5-bis(diphosphate) 2,3,4,6-tetrakisphosphate. ATP + 1-Diphosinositol pentakisphosphate <=> ADP + 1D-myo-Inositol 1,5-bis(diphosphate) 2,3,4,6-tetrakisphosphate (R10548, EC 2.7.4.21). Catalysed by inositol-hexakisphosphate 5-kinase: 115881918.
* Phytic acid <=> 5-PP-InsP5. ATP + Phytic acid <=> ADP + 5-PP-InsP5 (R09087, EC 2.7.4.21). Catalysed by inositol-hexakisphosphate 5-kinase: 115881918.
* 5-PP-InsP5 <=> 1D-myo-Inositol 1,5-bis(diphosphate) 2,3,4,6-tetrakisphosphate. ATP + 5-PP-InsP5 <=> ADP + 1D-myo-Inositol 1,5-bis(diphosphate) 2,3,4,6-tetrakisphosphate (R08964, EC 2.7.4.24). Catalysed by inositol-hexakisphosphate/diphosphoinositol-pentakisphosphate 1-kinase: l(1)G0196.
* 1-Acylglycerol <=> 1-Acyl-sn-glycerol 3-phosphate. ATP + 1-Acylglycerol <=> ADP + 1-Acyl-sn-glycerol 3-phosphate (R02757, EC 2.7.1.94). Catalysed by acylglycerol kinase: Mulk (115885274).
* 1-Acylglycerol <=> 1,2-Diacyl-sn-glycerol. Acyl-CoA + 1-Acylglycerol <=> CoA + 1,2-Diacyl-sn-glycerol (R03755, EC 2.3.1.22). Catalysed by 2-acylglycerol O-acyltransferase 1: 115879744.
* 1-Acylglycerol <=> 1,2-Diacyl-sn-glycerol. 2,3-Dehydroacyl-CoA + 1-Acylglycerol <=> CoA + 1,2-Diacyl-sn-glycerol (R03756, EC 2.3.1.22). Catalysed by 2-acylglycerol O-acyltransferase 1: 115879744.
* Globotriaosylceramide <=> Globoside. H2O + Globoside <=> N-Acetyl-D-galactosamine + Globotriaosylceramide (R05963, EC 3.2.1.52). Catalysed by hexosaminidase: 115877221, 115882401, 115882441, 115884827, Hexo1, 115887275, 115887309, Hexo2.
* Globoside <=> IV4-alpha-Gal-Gb4Cer. UDP-D-galactose + Globoside <=> UDP + IV4-alpha-Gal-Gb4Cer (R11376, EC 2.4.1.228). Catalysed by lactosylceramide 4-alpha-galactosyltransferase: 115879082, 115879084, 115879186, 115879188, 115879227, 115879248, 115886044, 115887748.
* NORint <=> NOR2 antigen. UDP-D-galactose + NORint <=> UDP + NOR2 antigen (R11377, EC 2.4.1.228). Catalysed by lactosylceramide 4-alpha-galactosyltransferase: 115879082, 115879084, 115879186, 115879188, 115879227, 115879248, 115886044, 115887748.
* GM3 <=> GM2. GM2 + H2O <=> GM3 + N-Acetyl-D-galactosamine (R06004, EC 3.2.1.52). Catalysed by hexosaminidase: 115877221, 115882401, 115882441, 115884827, Hexo1, 115887275, 115887309, Hexo2.
* Pectate <=> D-Galacturonate. Pectate + H2O <=> D-Galacturonate + Pectate (R01982, EC 3.2.1.15). Catalysed by polygalacturonase: 115874503, 115874721, 115874722, 115883243, 115891378, 115891382.
* Phosphatidylethanolamine <=> Phosphatidate. Phosphatidylethanolamine + H2O <=> Ethanolamine + Phosphatidate (R02051, EC 3.1.4.4). Catalysed by phospholipase D1/2: 115875815; phospholipase D3/4: 115878001.
* CDP-diacylglycerol <=> Phosphatidylglycerophosphate. CDP-diacylglycerol + sn-Glycerol 3-phosphate <=> CMP + Phosphatidylglycerophosphate (R01801, EC 2.7.8.5). Catalysed by CDP-diacylglycerol---glycerol-3-phosphate 3-phosphatidyltransferase: PGS1 (115887812).
* CDP-diacylglycerol + Phosphatidylglycerol <=> Cardiolipin. Phosphatidylglycerol + CDP-diacylglycerol <=> Cardiolipin + CMP (R02030, EC 2.7.8.41). Catalysed by cardiolipin synthase (CMP-forming): CLS (115881222).
* D-Glucose 6-phosphate <=> D-Glucose. ATP + D-Glucose <=> ADP + D-Glucose 6-phosphate (R00299, EC 2.7.1.1). Catalysed by hexokinase: 115881954, 115886799.
* D-Glucose 6-phosphate <=> D-Fructose 6-phosphate (R00771, EC 5.3.1.9). Catalysed by glucose-6-phosphate isomerase: 115888916.
* D-Glucose 6-phosphate <=> 1D-myo-Inositol 3-phosphate (R07324, EC 5.5.1.4). Catalysed by myo-inositol-1-phosphate synthase: 115879252.
* D-Ornithine <=> 5-Amino-2-oxopentanoic acid. D-Ornithine + H2O + Oxygen <=> 5-Amino-2-oxopentanoic acid + Ammonia + Hydrogen peroxide (R02457, EC 1.4.3.3). Catalysed by D-amino-acid oxidase: Daao2.
* Lactosylceramide sulfate <=> Gangliotriaosylceramide-II3 sulfate. Gangliotriaosylceramide-II3 sulfate + H2O <=> Lactosylceramide sulfate + N-Acetyl-D-galactosamine (R12963, EC 3.2.1.52). Catalysed by hexosaminidase: 115877221, 115882401, 115882441, 115884827, Hexo1, 115887275, 115887309, Hexo2.
* Glutathione <=> Cys-Gly. Glutathione + H2O <=> Cys-Gly + L-Glutamate (R00494, EC 3.4.19.13). Catalysed by gamma-glutamyltranspeptidase / glutathione hydrolase: 115882135; gamma-glutamyltranspeptidase / glutathione hydrolase / leukotriene-C4 hydrolase: 115888233, 115888550.
* Cys-Gly <=> Glycine + L-Cysteine. Cys-Gly + H2O <=> L-Cysteine + Glycine (R00899, EC 3.4.11.1, 3.4.11.2). Catalysed by leucyl aminopeptidase: 115878013, 115891708; aminopeptidase N: 115876169, 115879725, 115882257, 115884542, 115891149; cytosol aminopeptidase: 115877869.
* Glutathione <=> (5-L-Glutamyl)-L-amino acid. Glutathione + L-Amino acid <=> Cys-Gly + (5-L-Glutamyl)-L-amino acid (R01262, EC 2.3.2.2). Catalysed by gamma-glutamyltranspeptidase / glutathione hydrolase: 115882135; gamma-glutamyltranspeptidase / glutathione hydrolase / leukotriene-C4 hydrolase: 115888233, 115888550.
* (5-L-Glutamyl)-L-amino acid <=> 5-Oxoproline. (5-L-Glutamyl)-L-amino acid <=> 5-Oxoproline + L-Amino acid (R03749, EC 4.3.2.9). Catalysed by gamma-glutamylcyclotransferase: 115880219.
* Glutathione <=> R-S-Glutathione. RX + Glutathione <=> Halide + R-S-Glutathione (R03522, EC 2.5.1.18). Catalysed by glutathione S-transferase: 115874120, 115874758, 115877807, 115879185, GstT3 (115879348), 115879393, 115880371, 115880704, 115880762, 115880770, 115880781, 115880910, 115882701, 115882869, 115882959, 115884405, gfzf (115885649), 115887769, 115889119, 115889638, 115889740, 115890169, 115891427; prostaglandin-H2 D-isomerase / glutathione transferase: 115874219, 115877142, 115883965, 115884043, 115884191, 115885946, 115887323, 115887876.
* R-S-Glutathione <=> R-S-Cysteinylglycine. R-S-Glutathione + H2O <=> R-S-Cysteinylglycine + L-Glutamate (R03916, EC 2.3.2.2). Catalysed by gamma-glutamyltranspeptidase / glutathione hydrolase: 115882135; gamma-glutamyltranspeptidase / glutathione hydrolase / leukotriene-C4 hydrolase: 115888233, 115888550.
* R-S-Cysteinylglycine <=> S-Substituted L-cysteine. R-S-Cysteinylglycine + H2O <=> S-Substituted L-cysteine + Glycine (R04951, EC 3.4.11.1, 3.4.11.2). Catalysed by leucyl aminopeptidase: 115878013, 115891708; aminopeptidase N: 115876169, 115879725, 115882257, 115884542, 115891149; cytosol aminopeptidase: 115877869.
* Glutathione <=> 5-Oxoproline + Cys-Gly. Glutathione <=> Cys-Gly + 5-Oxoproline (R11861, EC 4.3.2.7). Catalysed by glutathione-specific gamma-glutamylcyclotransferase: 115879155, 115882304.
* Glutathione disulfide <=> Glutathione. Hydrogen peroxide + 2 Glutathione <=> Glutathione disulfide + 2 H2O (R00274, EC 1.11.1.9). Catalysed by glutathione peroxidase: 115874705, Gtpx (115880419).
* Glutathione disulfide <=> Glutathione. Lipid hydroperoxide + 2 Glutathione <=> Lipid + Glutathione disulfide + 2 H2O (R03167, EC 1.11.1.12). Catalysed by phospholipid-hydroperoxide glutathione peroxidase: 115874706, 115877136, 115880649, 115880650.
* Glutathione disulfide <=> Glutathione. 2 Glutathione + ROOH <=> Glutathione disulfide + H2O + ROH (R12578, EC 1.11.1.27). Catalysed by peroxiredoxin 6: 115890845.
* Lc4Cer <=> IV2Fuc-Lc4Cer. GDP-L-fucose + Lc4Cer <=> GDP + IV2Fuc-Lc4Cer (R06156, EC 2.4.1.69). Catalysed by galactoside 2-L-fucosyltransferase 1/2: 115885653.
* (Gal)3 (Glc)1 (GlcNAc)1 (Cer)1 <=> Type IB glycolipid. GDP-L-fucose + G00038 <=> GDP + Type IB glycolipid (R06170, EC 2.4.1.69). Catalysed by galactoside 2-L-fucosyltransferase 1/2: 115885653.
* IV3Gala-nLc4-Cer <=> Type II B antigen. GDP-L-fucose + IV3Gala-nLc4-Cer <=> GDP + Type II B antigen (R06027, EC 2.4.1.-). Catalysed by galactoside 2-L-fucosyltransferase 1/2: 115885653.
* Paragloboside <=> IV2Fuc-nLc4Cer. GDP-L-fucose + Paragloboside <=> GDP + IV2Fuc-nLc4Cer (R06024, EC 2.4.1.69). Catalysed by galactoside 2-L-fucosyltransferase 1/2: 115885653.
* Paragloboside <=> IV4Gala-nLc4-Cer. UDP-D-galactose + Paragloboside <=> UDP + IV4Gala-nLc4-Cer (R11375, EC 2.4.1.228). Catalysed by lactosylceramide 4-alpha-galactosyltransferase: 115879082, 115879084, 115879186, 115879188, 115879227, 115879248, 115886044, 115887748.
* Dolichyl diphosphate <=> Dolichyl phosphate. Dolichyl diphosphate + H2O <=> Dolichyl phosphate + Orthophosphate (R01004, EC 3.6.1.43). Catalysed by dolichyldiphosphatase: 115886205.
* Peptide <=> L-Proline. Peptide + H2O <=> L-Proline + Peptide (R00135, EC 3.4.11.5). Catalysed by cytosol aminopeptidase: 115877869.
* Pyridoxal <=> Pyridoxal phosphate. Pyridoxal phosphate + H2O <=> Pyridoxal + Orthophosphate (R00173, EC 3.1.3.74). Catalysed by pyridoxal phosphate phosphatase PHOSPHO2: 115881518.
* P1,P3-Bis(5'-adenosyl) triphosphate <=> ADP. P1,P3-Bis(5'-adenosyl) triphosphate + H2O <=> ADP + AMP (R00187, EC 3.6.1.29). Catalysed by ectonucleotide pyrophosphatase/phosphodiesterase family member 4: 115890033.
* L-Asparagine <=> L-Aspartate. L-Asparagine + H2O <=> L-Aspartate + Ammonia (R00485, EC 3.5.1.1). Catalysed by L-asparaginase / beta-aspartyl-peptidase: 115888741.
* L-Asparagine <=> L-Aspartate. ATP + L-Aspartate + L-Glutamine + H2O <=> AMP + Diphosphate + L-Asparagine + L-Glutamate (R00578, EC 6.3.5.4). Catalysed by asparagine synthase (glutamine-hydrolysing): 115878655.
* IDP <=> IMP. IDP + H2O <=> IMP + Orthophosphate (R00961, EC 3.6.1.6). Catalysed by ectonucleoside triphosphate diphosphohydrolase 5/6: 115886086, 115886105; soluble calcium-activated nucleotidase 1: 115881107.
* ITP <=> IMP. ITP + H2O <=> IMP + Diphosphate (R00720, EC 3.6.1.66). Catalysed by XTP/dITP diphosphohydrolase: 115877546.
* ITP <=> IDP. ATP + IDP <=> ADP + ITP (R00722, EC 2.7.4.6). Catalysed by nucleoside-diphosphate kinase: awd, 115879309, 115890635; adenylate/nucleoside-diphosphate kinase: 115890775.
* Ethanol <=> Acetaldehyde. Ethanol + NADP+ <=> Acetaldehyde + NADPH + H+ (R00746, EC 1.1.1.2). Catalysed by alcohol dehydrogenase (NADP+): 115884844, 115885323, 115885356, 115885409, 115885433, 115885434, 115885435, 115885436, 115885437, 115885439, 115885453, 115889229.
* Ethanol <=> Acetaldehyde. Ethanol + NAD+ <=> Acetaldehyde + NADH + H+ (R00754, EC 1.1.1.1). Catalysed by S-(hydroxymethyl)glutathione dehydrogenase / alcohol dehydrogenase: Fdh.
* D-Sorbitol <=> D-Fructose. D-Sorbitol + NAD+ <=> D-Fructose + NADH + H+ (R00875, EC 1.1.1.14). Catalysed by L-iditol 2-dehydrogenase: 115876983, 115879373, 115879374, 115881390.
* P1,P4-Bis(5'-uridyl) tetraphosphate <=> UTP. P1,P4-Bis(5'-uridyl) tetraphosphate + H2O <=> UTP + UMP (R00969, EC 3.6.1.17). Catalysed by bis(5'-nucleosidyl)-tetraphosphatase: Apf.
* Dolichyl phosphate D-mannose <=> GDP-mannose + Dolichyl phosphate. GDP-mannose + Dolichyl phosphate <=> GDP + Dolichyl phosphate D-mannose (R01009, EC 2.4.1.83). Catalysed by dolichol-phosphate mannosyltransferase: Dpm1 (115874200); dolichol-phosphate mannosyltransferase subunit 3: Dpm3 (115883119).
* D-Ribose <=> D-Ribose 5-phosphate. ATP + D-Ribose <=> ADP + D-Ribose 5-phosphate (R01051, EC 2.7.1.15). Catalysed by ribokinase: 115881072.
* ADP-ribose <=> D-Ribose 5-phosphate. ADP-ribose + H2O <=> AMP + D-Ribose 5-phosphate (R01054, EC 3.6.1.13). Catalysed by ADP-ribose diphosphatase: 115879116.
* Histamine <=> L-Histidine. L-Histidine <=> Histamine + CO2 (R01167, EC 4.1.1.22). Catalysed by histidine decarboxylase: 115889016.
* P1,P4-Bis(5'-guanosyl) tetraphosphate <=> GTP. P1,P4-Bis(5'-guanosyl) tetraphosphate + H2O <=> GTP + GMP (R01232, EC 3.6.1.17). Catalysed by bis(5'-nucleosidyl)-tetraphosphatase: Apf.
* 2-Oxosuccinamate <=> Oxaloacetate. 2-Oxosuccinamate + H2O <=> Oxaloacetate + Ammonia (R00348, EC 3.5.1.3). Catalysed by omega-amidase: 115887174.
* Acyl-[acyl-carrier protein] <=> trans-2,3-Dehydroacyl-[acyl-carrier protein]. Acyl-[acyl-carrier protein] + NADP+ <=> trans-2,3-Dehydroacyl-[acyl-carrier protein] + NADPH + H+ (R01404, EC 1.3.1.-). Catalysed by fatty acid synthase, animal type: 115874547, 115876592, 115876924, 115876927, 115876930, 115876931, FASN1, 115886869, 115887549, 115887569; mitochondrial enoyl-[acyl-carrier protein] reductase / trans-2-enoyl-CoA reductase: 115878570.
* D-Xylose <=> D-Xylonolactone. D-Xylose + NADP+ <=> D-Xylonolactone + NADPH + H+ (R01430, EC 1.1.1.179). Catalysed by dihydrodiol dehydrogenase / D-xylose 1-dehydrogenase (NADP): 115888187.
* D-Xylose <=> Xylitol. Xylitol + NADP+ <=> D-Xylose + NADPH + H+ (R01431, EC 1.1.1.21). Catalysed by aldehyde reductase: 115881877, 115886824, 115886829, 115886837, 115886860, 115886882.
* Cob(I)alamin <=> Cobamide coenzyme. ATP + Cob(I)alamin <=> Triphosphate + Cobamide coenzyme (R01492, EC 2.5.1.17). Catalysed by cob(I)alamin adenosyltransferase: 115875532.
* Deoxycytidine <=> dCMP. dCMP + H2O <=> Deoxycytidine + Orthophosphate (R01664, EC 3.1.3.5, 3.1.3.89). Catalysed by 5'-nucleotidase: Nt5b, 115884833; 5'-deoxynucleotidase: 115874776; 5'-nucleotidase: 115878573, 115878591, 115878593.
* Deoxycytidine <=> dCMP. ATP + Deoxycytidine <=> ADP + dCMP (R01666, EC 2.7.1.145). Catalysed by deoxynucleoside kinase: 115876628, 115880872, 115880987, 115883471.
* Pyridoxal <=> Pyridoxamine. Pyridoxamine + H2O + Oxygen <=> Pyridoxal + Ammonia + Hydrogen peroxide (R01710, EC 1.4.3.5). Catalysed by pyridoxamine 5'-phosphate oxidase: 115880673, 115886611.
* Pyridoxal <=> Pyridoxine. Pyridoxine + Oxygen <=> Pyridoxal + Hydrogen peroxide (R01711, EC 1.4.3.5). Catalysed by pyridoxamine 5'-phosphate oxidase: 115880673, 115886611.
* (R)-S-Lactoylglutathione <=> (R)-Lactate. (R)-S-Lactoylglutathione + H2O <=> Glutathione + (R)-Lactate (R01736, EC 3.1.2.6). Catalysed by hydroxyacylglutathione hydrolase: 115887758.
* D-Sorbitol <=> alpha-D-Glucose. D-Sorbitol + NADP+ <=> alpha-D-Glucose + NADPH + H+ (R01787, EC 1.1.1.21). Catalysed by aldehyde reductase: 115881877, 115886824, 115886829, 115886837, 115886860, 115886882.
* Sedoheptulose <=> Sedoheptulose 7-phosphate. ATP + Sedoheptulose <=> ADP + Sedoheptulose 7-phosphate (R01844, EC 2.7.1.14). Catalysed by sedoheptulokinase: 115881184, 115890809.
* D-Glucosamine <=> D-Glucosamine 6-phosphate. ATP + D-Glucosamine <=> ADP + D-Glucosamine 6-phosphate (R01961, EC 2.7.1.1). Catalysed by hexokinase: 115881954, 115886799.
* Imidazole-4-acetaldehyde <=> Imidazole-4-acetate. Imidazole-4-acetaldehyde + NAD+ + H2O <=> Imidazole-4-acetate + NADH + H+ (R04065, EC 1.2.1.3). Catalysed by aldehyde dehydrogenase (NAD+): 115882648, 115884540, 115888814; aldehyde dehydrogenase family 7 member A1: Aldh7A1.
* Methylimidazole acetaldehyde <=> Methylimidazoleacetic acid. Methylimidazole acetaldehyde + NAD+ + H2O <=> Methylimidazoleacetic acid + NADH + H+ (R04996, EC 1.2.1.5). Catalysed by aldehyde dehydrogenase (NAD(P)+): 115879237, 115884302, 115885822, 115885823.
* 5alpha-Pregnane-3,20-dione <=> Progesterone. 5alpha-Pregnane-3,20-dione + NADP+ <=> Progesterone + NADPH + H+ (R02208, EC 1.3.1.22). Catalysed by 3-oxo-5-alpha-steroid 4-dehydrogenase 3 / polyprenol reductase: 115884008.
* Arachidonate <=> Phosphatidylcholine. Phosphatidylcholine + H2O <=> 1-Acyl-sn-glycero-3-phosphocholine + Arachidonate (R01317, EC 3.1.1.4). Catalysed by secretory phospholipase A2: 115875606, 115882030, 115883125, 115885038, 115886214; calcium-independent phospholipase A2: iPLA2-VIA.
* Prostaglandin D2 <=> Prostaglandin H2. Prostaglandin H2 <=> Prostaglandin D2 (R02266, EC 5.3.99.2). Catalysed by prostaglandin-H2 D-isomerase / glutathione transferase: 115874219, 115877142, 115883965, 115884043, 115884191, 115885946, 115887323, 115887876.
* Nicotinamide-beta-riboside <=> Nicotinamide. Nicotinamide-beta-riboside + Orthophosphate <=> Nicotinamide + alpha-D-Ribose 1-phosphate (R02294, EC 2.4.2.1). Catalysed by purine-nucleoside phosphorylase: 115875210, 115875221, 115881586, 115888667, 115890188, 115891384.
* Nicotinamide-beta-riboside <=> Nicotinamide D-ribonucleotide. Nicotinamide D-ribonucleotide + H2O <=> Nicotinamide-beta-riboside + Orthophosphate (R02323, EC 3.1.3.5). Catalysed by 5'-nucleotidase: Nt5b, 115884833; 5'-nucleotidase: 115878573, 115878591, 115878593.
* Nicotinamide D-ribonucleotide <=> NAD+. ATP + Nicotinamide D-ribonucleotide <=> Diphosphate + NAD+ (R00137, EC 2.7.7.1, 2.7.7.18). Catalysed by nicotinamide mononucleotide adenylyltransferase: Nmnat.
* Nicotinamide-beta-riboside <=> Nicotinamide D-ribonucleotide. ATP + Nicotinamide-beta-riboside <=> ADP + Nicotinamide D-ribonucleotide (R02324, EC 2.7.1.22). Catalysed by nicotinamide/nicotinate riboside kinase: 115889986.
* Bilirubin <=> Bilirubin beta-diglucuronide. 2 UDP-glucuronate + Bilirubin <=> 2 UDP + Bilirubin beta-diglucuronide (R02389, EC 2.4.1.17). Catalysed by glucuronosyltransferase: 115874676, 115874677, 115883231, 115884970, 115887723, 115887738, 115887853, 115887916, 115887918, 115888239, 115888248, 115888277, 115888278.
* Bilirubin <=> Biliverdin. Bilirubin + NAD+ <=> Biliverdin + NADH + H+ (R02391, EC 1.3.1.24). Catalysed by biliverdin reductase / flavin reductase: 115876520.
* Bilirubin <=> Biliverdin. Bilirubin + NADP+ <=> Biliverdin + NADPH + H+ (R02393, EC 1.3.1.24). Catalysed by biliverdin reductase / flavin reductase: 115876520.
* Cysteamine <=> Hypotaurine. Cysteamine + Oxygen <=> Hypotaurine (R02467, EC 1.13.11.19). Catalysed by cysteamine dioxygenase: 115880163.
* Deoxycytidine <=> Deoxyuridine. Deoxycytidine + H2O <=> Deoxyuridine + Ammonia (R02485, EC 3.5.4.5). Catalysed by cytidine deaminase: 115878841.
* Deoxyuridine <=> dUMP. ATP + Deoxyuridine <=> ADP + dUMP (R02099, EC 2.7.1.145, 2.7.1.21). Catalysed by thymidine kinase: 115875157; deoxynucleoside kinase: 115876628, 115880872, 115880987, 115883471.
* Deoxyuridine <=> dUMP. dUMP + H2O <=> Deoxyuridine + Orthophosphate (R02102, EC 3.1.3.5, 3.1.3.89). Catalysed by 5'-nucleotidase: Nt5b, 115884833; 5'-deoxynucleotidase: 115874776; 5'-nucleotidase: 115878573, 115878591, 115878593.
* Deoxyuridine <=> Uracil. Deoxyuridine + Orthophosphate <=> Uracil + 2-Deoxy-D-ribose 1-phosphate (R02484, EC 2.4.2.3, 2.4.2.1). Catalysed by uridine phosphorylase: 115884539; purine-nucleoside phosphorylase: 115875210, 115875221, 115881586, 115888667, 115890188, 115891384.
* Cinnamoyl-CoA <=> trans-Cinnamate. ATP + trans-Cinnamate + CoA <=> AMP + Diphosphate + Cinnamoyl-CoA (R02255, EC 6.2.1.12). Catalysed by 4-coumarate--CoA ligase: 115890963.
* (R)-Lactaldehyde <=> Methylglyoxal. (R)-Lactaldehyde + NAD+ <=> Methylglyoxal + NADH + H+ (R02527, EC 1.1.1.79). Catalysed by glyoxylate/hydroxypyruvate reductase: 115884199.
* (R)-S-Lactoylglutathione <=> Methylglyoxal. (R)-S-Lactoylglutathione <=> Glutathione + Methylglyoxal (R02530, EC 4.4.1.5). Catalysed by lactoylglutathione lyase: 115881753.
* Prostaglandin E2 <=> Prostaglandin H2. Prostaglandin H2 <=> Prostaglandin E2 (R02265, EC 5.3.99.3). Catalysed by microsomal prostaglandin-E synthase 2: Su(P) (115889905); cytosolic prostaglandin-E synthase: p23 (115886398).
* N-Trimethyl-2-aminoethylphosphonate <=> CMP-N-trimethyl-2-aminoethylphosphonate. CTP + N-Trimethyl-2-aminoethylphosphonate <=> Diphosphate + CMP-N-trimethyl-2-aminoethylphosphonate (R02590, EC 2.7.7.15). Catalysed by choline-phosphate cytidylyltransferase: 115881730.
* beta-D-Fructose 6-phosphate <=> alpha-D-Glucose 6-phosphate. alpha-D-Glucose 6-phosphate <=> beta-D-Fructose 6-phosphate (R02740, EC 5.3.1.9). Catalysed by glucose-6-phosphate isomerase: 115888916.
* 2-Deoxy-D-ribose 5-phosphate <=> D-Glyceraldehyde 3-phosphate. 2-Deoxy-D-ribose 5-phosphate <=> D-Glyceraldehyde 3-phosphate + Acetaldehyde (R01066, EC 4.1.2.4). Catalysed by deoxyribose-phosphate aldolase: 115876288.
* 2-Deoxy-D-ribose 5-phosphate <=> Deoxyribose. 2-Deoxy-D-ribose 5-phosphate + ADP <=> Deoxyribose + ATP (R02750, EC 2.7.1.15). Catalysed by ribokinase: 115881072.
* (3R)-3-Hydroxyacyl-[acyl-carrier protein] <=> trans-2,3-Dehydroacyl-[acyl-carrier protein]. (3R)-3-Hydroxyacyl-[acyl-carrier protein] <=> trans-2,3-Dehydroacyl-[acyl-carrier protein] + H2O (R10208, EC 4.2.1.-). Catalysed by 3-hydroxyacyl-thioester dehydratase, animal type: 115881552.
* P1,P4-Bis(5'-xanthosyl) tetraphosphate <=> XTP. P1,P4-Bis(5'-xanthosyl) tetraphosphate + H2O <=> XTP + Xanthosine 5'-phosphate (R02805, EC 3.6.1.17). Catalysed by bis(5'-nucleosidyl)-tetraphosphatase: Apf.
* XTP <=> Xanthosine 5'-phosphate. XTP + H2O <=> Xanthosine 5'-phosphate + Diphosphate (R02720, EC 3.6.1.66). Catalysed by XTP/dITP diphosphohydrolase: 115877546.
* Pantetheine <=> Pantetheine 4'-phosphate. ATP + Pantetheine <=> ADP + Pantetheine 4'-phosphate (R02971, EC 2.7.1.33). Catalysed by type II pantothenate kinase: fbl, 115878679.
* Leukotriene B4 <=> Leukotriene A4. Leukotriene A4 + H2O <=> Leukotriene B4 (R03057, EC 3.3.2.6). Catalysed by leukotriene-A4 hydrolase: 115874640.
* 5(S)-HPETE <=> 5(S)-HETE. 2 Glutathione + 5(S)-HPETE <=> Glutathione disulfide + 5(S)-HETE + H2O (R07034, EC 1.11.1.12). Catalysed by phospholipid-hydroperoxide glutathione peroxidase: 115874706, 115877136, 115880649, 115880650.
* 3-Mercaptolactate <=> Mercaptopyruvate. 3-Mercaptolactate + NAD+ <=> Mercaptopyruvate + NADH + H+ (R03104, EC 1.1.1.27). Catalysed by L-lactate dehydrogenase: 115874230, 115874232.
* 4-Trimethylammoniobutanal <=> 4-Trimethylammoniobutanoate. 4-Trimethylammoniobutanal + NAD+ + H2O <=> 4-Trimethylammoniobutanoate + NADH + H+ (R03283, EC 1.2.1.3). Catalysed by aldehyde dehydrogenase (NAD+): 115882648, 115884540, 115888814; aldehyde dehydrogenase family 7 member A1: Aldh7A1.
* Protein lysine <=> Procollagen 5-hydroxy-L-lysine. Protein lysine + 2-Oxoglutarate + Oxygen <=> Procollagen 5-hydroxy-L-lysine + Succinate + CO2 (R03376, EC 1.14.11.4). Catalysed by procollagen-lysine,2-oxoglutarate 5-dioxygenase, invertebrate: Plod (115886189).
* Procollagen 5-hydroxy-L-lysine <=> 5-(D-Galactosyloxy)-L-lysine-procollagen. UDP-alpha-D-galactose + Procollagen 5-hydroxy-L-lysine <=> UDP + 5-(D-Galactosyloxy)-L-lysine-procollagen (R03380, EC 2.4.1.50). Catalysed by collagen beta-1,O-galactosyltransferase: 115875496, 115883144.
* L-Hydroxylysine <=> 5-Phosphooxy-L-lysine. GTP + L-Hydroxylysine <=> GDP + 5-Phosphooxy-L-lysine (R03378, EC 2.7.1.81). Catalysed by hydroxylysine kinase: 115890257.
* 1-(1-Alkenyl)-sn-glycero-3-phosphoethanolamine <=> sn-Glycero-3-phosphoethanolamine. 1-(1-Alkenyl)-sn-glycero-3-phosphoethanolamine + H2O <=> Aldehyde + sn-Glycero-3-phosphoethanolamine (R03415, EC 3.3.2.2). Catalysed by alkenylglycerophosphocholine hydrolase: 115881964.
* 1D-myo-Inositol 3,4,5,6-tetrakisphosphate <=> 1D-myo-Inositol 1,3,4,5,6-pentakisphosphate. ATP + 1D-myo-Inositol 3,4,5,6-tetrakisphosphate <=> ADP + 1D-myo-Inositol 1,3,4,5,6-pentakisphosphate (R03479, EC 2.7.1.134). Catalysed by inositol-1,3,4-trisphosphate 5/6-kinase / inositol-tetrakisphosphate 1-kinase: 115886107.
* Phylloquinone <=> Vitamin K1 epoxide. Phylloquinone + Oxidized dithiothreitol + H2O <=> Vitamin K1 epoxide + Dithiothreitol (R03511, EC 1.17.4.4). Catalysed by vitamin-K-epoxide reductase (warfarin-sensitive): Vkor (115879210).
* Vitamin K1 epoxide <=> Phylloquinol. Gla protein + Vitamin K1 epoxide + H2O <=> Gla protein precursor + Phylloquinol + CO2 + Oxygen (R05144, EC 4.1.1.90). Catalysed by vitamin K-dependent gamma-carboxylase: 115883290, 115888516.
* 2-Hydroxyglutarate <=> 2-Oxoglutarate. 2-Hydroxyglutarate + FAD <=> 2-Oxoglutarate + FADH2 (R03534, EC 1.1.99.2). Catalysed by 2-hydroxyglutarate dehydrogenase: 115874125, 115880394.
* Carbamate <=> Carbamoyl phosphate. ATP + Carbamate <=> ADP + Carbamoyl phosphate (R01395, EC 6.3.5.5). Catalysed by carbamoyl-phosphate synthase / aspartate carbamoyltransferase / dihydroorotase: 115883357, rudimentary.
* Hydrogen selenide <=> Selenophosphoric acid. ATP + Hydrogen selenide + H2O <=> AMP + Selenophosphoric acid + Orthophosphate (R03595, EC 2.7.9.3). Catalysed by selenide, water dikinase: Sps1 (115875281).
* Linoleate <=> Phosphatidylcholine. Phosphatidylcholine + H2O <=> 1-Acyl-sn-glycero-3-phosphocholine + Linoleate (R07064, EC 3.1.1.4). Catalysed by secretory phospholipase A2: 115875606, 115882030, 115883125, 115885038, 115886214; calcium-independent phospholipase A2: iPLA2-VIA.
* Glutaminyl-tRNA <=> L-Glutamine. ATP + L-Glutamine + tRNA(Gln) <=> AMP + Diphosphate + Glutaminyl-tRNA (R03652, EC 6.1.1.18). Catalysed by glutaminyl-tRNA synthetase: 115877159.
* L-Dopachrome <=> 5,6-Dihydroxyindole-2-carboxylate (R03673, EC 5.3.3.12). Catalysed by dopachrome tautomerase: Y-f (115887591).
* 5,6-Dihydroxyindole <=> Indole-5,6-quinone. 2 5,6-Dihydroxyindole + Oxygen <=> 2 Indole-5,6-quinone + 2 H2O (R04884, EC 1.14.18.1). Catalysed by tyrosinase: 115874982.
* 2-Dehydro-3-deoxy-L-fuconate <=> L-Fuconate. L-Fuconate <=> 2-Dehydro-3-deoxy-L-fuconate + H2O (R03688, EC 4.2.1.68). Catalysed by L-fuconate dehydratase: 115886699.
* Tryparedoxin <=> Tryparedoxin disulfide. 2'-Deoxyribonucleoside diphosphate + Tryparedoxin disulfide + H2O <=> Ribonucleoside diphosphate + Tryparedoxin (R08363, EC 1.17.4.1). Catalysed by ribonucleoside-diphosphate reductase subunit M1: 115874541, 115874542; ribonucleoside-diphosphate reductase subunit M2: RnrS.
* Protein lysine <=> Protein N6-methyl-L-lysine. Protein lysine + S-Adenosyl-L-methionine <=> Protein N6-methyl-L-lysine + S-Adenosyl-L-homocysteine (R03875, EC 2.1.1.354, 2.1.1.355, 2.1.1.356, 2.1.1.357, 2.1.1.359, 2.1.1.360, 2.1.1.361, 2.1.1.367, 2.1.1.60). Catalysed by [histone H3]-lysine9 N-methyltransferase (ecotropic virus integration site 1 protein): 115884211; [histone H3]-lysine4 N-trimethyltransferase ASH1L: 115882860; [histone H3]-lysine4 N-trimethyltransferase MLL1: trx (115876769); [histone H3]-lysine4 N-trimethyltransferase MLL3: 115875825; [histone H3]-lysine4 N-trimethyltransferase MLL5: upSET (115886711); [histone H3]-lysine9 N-trimethyltransferase EHMT: 115883917; [histone H3]-lysine4 N-trimethyltransferase SETD1: Set1 (115875916); [histone H3]-lysine36 N-trimethyltransferase: Set2 (115880694); [histone H3]-lysine4/36 N-trimethyltransferase SMYD: Smyd3 (115881930); [histone H3]-lysine79 N-trimethyltransferase: 115880425; [histone H4]-lysine20 N-methyltransferase SETD8: 115881507; [histone H3]-lysine27 N-trimethyltransferase EZH2: E(z) (115874701); [histone H3]-lysine36 N-dimethyltransferase SETMAR: 115881972; calmodulin-lysine N-methyltransferase: 115885153; [histone H3]-lysine4 N-trimethyltransferase PRDM7/9: 115890685.
